Alternate Carbon Metabolism in Escherichia coli (genome 562.22307) (part 1 of 2)
Subsystem of BiGGr 562_22307, a genome-scale metabolic model of Escherichia coli (genome 562.22307). It holds 233 reactions and 208 genes.

- alpha-D-ribose 1-phosphate(2-) <=> D-ribofuranose 5-phosphate(2-) in the cytosol. phosphopentomutase (EC 5.4.2, 5.4.2.2, 5.4.2.7), encoded by KLFKNNHE_02750. Rhea 18793.
- H2O + D-ribofuranose 5-phosphate(2-) => phosphate + D-ribofuranose in the cytosol. ribose 5-phosphate phosphatase, encoded by KLFKNNHE_01912 or KLFKNNHE_04718 or KLFKNNHE_02076 or KLFKNNHE_00214 or KLFKNNHE_03558. Rhea 29471.
- ATP(4-) + D-ribofuranose => ADP(3-) + hydron + D-ribofuranose 5-phosphate(2-) in the cytosol. ribokinase (EC 2.7.1.15), encoded by KLFKNNHE_03505. Rhea 13697.
- ADP(3-) + propanoyl phosphate(2-) <=> ATP(4-) + propionate in the cytosol. Propionate kinase (EC 2.7.2.15), encoded by KLFKNNHE_04158. Rhea 23148.
- ATP(4-) + D-xylulose => ADP(3-) + hydron + D-xylulose 5-phosphate(2-) in the cytosol. xylulokinase (EC 2.7.1.17), encoded by KLFKNNHE_02658 or KLFKNNHE_03714. Rhea 10964.
- ATP(4-) + alpha-D-galactose <=> ADP(3-) + alpha-D-galactose 1-phosphate(2-) + hydron in the cytosol. galactokinase (EC 2.7.1.6), encoded by KLFKNNHE_01983. Rhea 13553.
- alpha-D-galactose 1-phosphate(2-) + UDP-alpha-D-glucose(2-) <=> D-glucopyranose 1-phosphate(2-) + UDP-alpha-D-galactose(2-) in the cytosol. UDPglucose--hexose-1-phosphate uridylyltransferase (EC 2.7.7.12), encoded by KLFKNNHE_01982.
- D-glucopyranose 1-phosphate(2-) <=> D-glucopyranose 6-phosphate(2-) in the cytosol. phosphoglucomutase (EC 5.4.2.2, 5.4.2.5, 5.4.2.8), encoded by KLFKNNHE_04718 or KLFKNNHE_02062 or KLFKNNHE_00927.
- D-glucopyranose 6-phosphate(2-) + UDP-alpha-D-glucose(2-) => hydron + alpha,alpha-trehalose 6-phosphate(2-) + UDP(3-) in the cytosol. alpha,alpha-trehalose-phosphate synthase (UDP-forming) (EC 2.4.1.15), encoded by KLFKNNHE_01567. Rhea 18889.
- trans-cinnamate + hydron + NADH(2-) + dioxygen => (E)-3-[(5S,6R)-5,6-dihydroxycyclohexa-1,3-dienyl]acrylate + NAD(1-) in the cytosol. Cinnamate dioxygenase (EC 1.14.12.19), encoded by KLFKNNHE_04832 and KLFKNNHE_04836 and KLFKNNHE_04834 and KLFKNNHE_04835. Rhea 25058.
- (E)-3-[(5S,6R)-5,6-dihydroxycyclohexa-1,3-dienyl]acrylate + NAD(1-) => trans-caffeate + hydron + NADH(2-) in the cytosol. 2,3-dihydroxycinnamate dehydrogenase (EC 1.3.1.87), encoded by KLFKNNHE_04833.
- trans-caffeate + dioxygen => hydron + 2-hydroxy-6-oxonona-2,4,7-trienedioate in the cytosol. 2,3-dihydroxycinnamate 1,2-dioxygenase (EC 1.13.11.16), encoded by KLFKNNHE_02377.
- hydron + (S)-lactaldehyde + NADH(2-) <=> (S)-propane-1,2-diol + NAD(1-) in the cytosol. lacaldehyde reductase (S-propane-1,2-diol forming) (EC 1.1.1.77), encoded by KLFKNNHE_04597. Rhea 15933.
- butanal + H2O + NAD(1-) => butyrate + 2 hydron + NADH(2-) in the cytosol. aldehyde dehydrogenase (butanal, NAD), no gene assigned. Rhea 69088.
- acetyl-CoA(4-) + butyrate => acetate + butyryl-CoA(4-) in the cytosol. Acetyl-CoA:butyrate-CoA transferase (EC 2.8.3.8), encoded by KLFKNNHE_00283 and KLFKNNHE_00284. Rhea 30071.
- D-glyceraldehyde + hydron + NADH(2-) <=> glycerol + NAD(1-) in the cytosol. alcohol dehydrogenase (glycerol) (EC 1.1.1.21, 1.1.1.72), encoded by KLFKNNHE_01104 or KLFKNNHE_00836. Rhea 30027.
- ATP(4-) + glycerol => ADP(3-) + sn-glycerol 3-phosphate(2-) + hydron in the cytosol. glycerol kinase (EC 2.7.1.30), encoded by KLFKNNHE_03320. Rhea 21644.
- sn-glycerol 3-phosphate(2-) + H2O => glycerol + phosphate in the cytosol. glycerol-3-phosphatase (EC 3.1.3.2, 3.1.3.21), encoded by KLFKNNHE_01912 or KLFKNNHE_02076. Rhea 66372.
- glycerol + NAD(1-) => dihydroxyacetone + hydron + NADH(2-) in the cytosol. Glycerol dehydrogenase (EC 1.1.1.6), encoded by KLFKNNHE_03295. Rhea 13769.
- dihydroxyacetone + phosphonatoenolpyruvate => glycerone phosphate(2-) + pyruvate in the cytosol. Dihydroxyacetone phosphotransferase (EC 2.7.1.121), encoded by KLFKNNHE_00794 and KLFKNNHE_00792 and KLFKNNHE_04955 and KLFKNNHE_04956 and KLFKNNHE_00793. Rhea 18381.
- L-rhamnulose 1-phosphate(2-) <=> glycerone phosphate(2-) + (S)-lactaldehyde in the cytosol. Rhamnulose-1-phosphate aldolase (EC 4.1.2.19), encoded by KLFKNNHE_03343. Rhea 19689.
- D-tagatofuranose 1,6-bisphosphate(4-) <=> glycerone phosphate(2-) + glyceraldehyde 3-phosphate(2-) in the cytosol. Tagatose-bisphosphate aldolase (EC 4.1.2.40), encoded by (KLFKNNHE_04143 and KLFKNNHE_04136) or (KLFKNNHE_00408 and KLFKNNHE_00407).
- sn-glycerol 3-phosphate(2-) + NADP(3-) <=> glycerone phosphate(2-) + hydron + NADPH(4-) in the cytosol. glycerol-3-phosphate dehydrogenase (NADP) (EC 1.1.1.94), encoded by KLFKNNHE_03668. Rhea 11096.
- L-fuculose 1-phosphate(2-) <=> glycerone phosphate(2-) + (S)-lactaldehyde in the cytosol. L-fuculose 1-phosphate aldolase (EC 4.1.2.17), encoded by KLFKNNHE_04665 or KLFKNNHE_04596. Rhea 12933.
- glycerone phosphate(2-) + H2O => dihydroxyacetone + phosphate in the cytosol. alkaline phosphatase (EC 3.1.3, 3.1.3.1, 3.1.3.2), encoded by KLFKNNHE_04718. Rhea 51728.
- H2O + (S)-lactaldehyde + NAD(1-) => 2 hydron + (S)-lactate + NADH(2-) in the cytosol. lactaldehyde dehydrogenase (EC 1.2.1.22), encoded by KLFKNNHE_01046. Rhea 14277.
- NAD(1-) + D-glucitol 6-phosphate(2-) <=> beta-D-fructofuranose 6-phosphate(2-) + hydron + NADH(2-) in the cytosol. sorbitol-6-phosphate dehydrogenase (EC 1.1.1.140), encoded by KLFKNNHE_04702. Rhea 19837.
- alpha-D-mannose 6-phosphate(2-) <=> beta-D-fructofuranose 6-phosphate(2-) in the cytosol. mannose-6-phosphate isomerase (EC 5.3.1.8), encoded by KLFKNNHE_01287.
- D-mannitol 1-phosphate(2-) + NAD(1-) <=> beta-D-fructofuranose 6-phosphate(2-) + hydron + NADH(2-) in the cytosol. mannitol-1-phosphate 5-dehydrogenase (EC 1.1.1.17), encoded by KLFKNNHE_03679. Rhea 19661.
- beta-D-fructofuranose 6-phosphate(2-) + H2O => beta-D-fructofuranose + phosphate in the cytosol. D-fructose 6-phosphate phosphatase, encoded by KLFKNNHE_01912 or KLFKNNHE_03558 or KLFKNNHE_04718 or KLFKNNHE_00214 or KLFKNNHE_03434.
- D-glucopyranose <=> beta-D-fructofuranose in the cytosol. xylose isomerase (EC 5.3.1.5), encoded by KLFKNNHE_03713.
- ATP(4-) + beta-D-fructofuranose => ADP(3-) + beta-D-fructofuranose 6-phosphate(2-) + hydron in the cytosol. hexokinase (D-fructose:ATP) (EC 2.7.1.1, 2.7.1.4), encoded by KLFKNNHE_02339.
- D-psicose 6-phosphate(2-) <=> beta-D-fructofuranose 6-phosphate(2-) in the cytosol. Allulose 6-phosphate epimerase (EC 5.1.3, 5.1.3.-), encoded by GAP.
- galactitol 1-phosphate(2-) + NAD(1-) <=> hydron + NADH(2-) + D-tagatopyranose 1-phosphate(2-) in the cytosol. Galactitol-1-phosphate dehydrogenase (EC 1.1.1.251, 1.1.1.), encoded by KLFKNNHE_00413.
- D-mannonate + NAD(1-) <=> D-fructofuranuronate + hydron + NADH(2-) in the cytosol. Mannonate oxidoreductase (EC 1.1.1.57), encoded by KLFKNNHE_02809.
- D-glucopyranuronate <=> D-fructofuranuronate in the cytosol. glucuronate isomerase (D-glucuronate) (EC 5.3.1.12), encoded by KLFKNNHE_04180. Rhea 13049.
- D-altronate + NAD(1-) <=> hydron + NADH(2-) + D-tagaturonate in the cytosol. tagaturonate reductase (EC 1.1.1.58), encoded by KLFKNNHE_01156. Rhea 17813.
- 2-dehydro-L-idonate + hydron + NADH(2-) => L-idonate + NAD(1-) in the cytosol. 2-dehydro-L-gulonate reductase (NADH), encoded by KLFKNNHE_03726. Rhea 27818.
- 5-dehydro-D-gluconate + hydron + NADH(2-) <=> L-idonate + NAD(1-) in the cytosol. L-idonate 5-dehydrogenase (EC 1.1.1.264, 1.1.1.366), encoded by KLFKNNHE_02899. Rhea 21172.
- 3-(cis-5,6-dihydroxycyclohexa-1,3-dienyl)propanoate + NAD(1-) => 3-(2,3-dihydroxyphenyl)propanoate + hydron + NADH(2-) in the cytosol. 2,3-dihydroxyphenylpropionate dehydrogenase (EC 1.3.1.87), encoded by KLFKNNHE_04833. Rhea 25062.
- 3-(2,3-dihydroxyphenyl)propanoate + dioxygen => hydron + 2-hydroxy-6-oxonona-2,4-dienedioate in the cytosol. 2,3-dihydroxypheylpropionate 1,2-dioxygenase (EC 1.13.11.16), encoded by KLFKNNHE_02377.
- 2,5-didehydro-D-gluconate + hydron + NADPH(4-) => 5-dehydro-D-gluconate + NADP(3-) in the cytosol. 2,5-diketo-D-gluconate reductase (NADPH) (EC 1.1.1, 1.1.1.215), encoded by KLFKNNHE_03726. Rhea 27634.
- 5-dehydro-D-gluconate + hydron + NADPH(4-) => L-idonate + NADP(3-) in the cytosol. L-indonate 5-dehydrogenase (NADP) (EC 1.1.1.264), encoded by KLFKNNHE_02899. Rhea 21176.
- acetaldehyde + H2O + NADP(3-) => acetate + 2 hydron + NADPH(4-) in the cytosol. aldehyde dehydrogenase (acetaldehyde, NADP) (EC 1.2.1.-, 1.2.1.4, 1.2.1.5), encoded by KLFKNNHE_03687 or KLFKNNHE_04255 or KLFKNNHE_04261 or KLFKNNHE_02231 or KLFKNNHE_02897. Rhea 25298.
- 2-dehydro-L-idonate + hydron + NADPH(4-) => L-idonate + NADP(3-) in the cytosol. 2-dehydro-L-gulonate reductase (NADPH), encoded by KLFKNNHE_03726. Rhea 29839.
- gamma-glutamyl-gamma-aminobutyraldehyde + H2O + NADP(3-) <=> 4-(L-gamma-glutamylamino)butanoate + 2 hydron + NADPH(4-) in the cytosol. gamma-glutamyl-gamma aminobutyric acid dehydrogenase (EC 1.2.1.-), encoded by KLFKNNHE_00907. Rhea 28410.
- 4-(L-gamma-glutamylamino)butanoate + H2O => gamma-aminobutyric acid + L-glutamate(1-) in the cytosol. gamma-glutamyl-gamma-aminobutyric acid hydrolase (EC 3.5.1.94), encoded by KLFKNNHE_00905. Rhea 19737.
- ATP(4-) + L-glutamate(1-) + 1,4-butanediammonium => ADP(3-) + gamma-L-glutamylputrescinium(1+) + hydron + phosphate in the cytosol. gamma glutamyl putrescine synthase (EC 6.3.1.11), encoded by KLFKNNHE_00904. Rhea 13633.
- gamma-L-glutamylputrescinium(1+) + H2O + dioxygen => gamma-glutamyl-gamma-aminobutyraldehyde + hydrogen peroxide + ammonium in the cytosol. gamma glutamyl putrescine oxidase, encoded by KLFKNNHE_00909. Rhea 28414.
- hydron + 3-hydroxypyruvate + NADPH(4-) => D-glycerate + NADP(3-) in the cytosol. Hydroxypyruvate reductase (NADPH) (EC 1.1.1, 1.1.1.79, 1.1.1.81), encoded by KLFKNNHE_00580 or KLFKNNHE_03726. Rhea 18657.
- 2-hydroxy-3-oxopropanoate + hydron + NADH(2-) <=> D-glycerate + NAD(1-) in the cytosol. tartronate semialdehyde reductase (EC 1.1.1, 1.1.1.60), encoded by KLFKNNHE_02217 or KLFKNNHE_04150. Rhea 18845.
- NAD(1-) + (-)-ureidoglycolate => hydron + NADH(2-) + oxalurate in the cytosol. ureidoglycolate dehydrogenase (EC 1.1.1.154, 1.1.1.350), encoded by KLFKNNHE_02210. Rhea 15329.
- 3-dehydro-L-gulonate 6-phosphate + hydron => CO2 + L-xylulose 5-phosphate(2-) in the cytosol. 3-keto-L-gulonate 6-phosphate decarboxylase (EC 4.1.1.85), encoded by KLFKNNHE_02969 or KLFKNNHE_03697. Rhea 14353.
- L-xylulose 5-phosphate(2-) => L-ribulose 5-phosphate(2-) in the cytosol. L-xylulose 5-phosphate 3-epimerase (EC 5.-.-.-, 5.1.3.22), encoded by KLFKNNHE_02968 or KLFKNNHE_03696. Rhea 18497.
- L-ribulose 5-phosphate(2-) <=> D-xylulose 5-phosphate(2-) in the cytosol. L-ribulose-phosphate 4-epimerase (EC 5.1.3.4), encoded by KLFKNNHE_02660 or KLFKNNHE_02967 or KLFKNNHE_03695. Rhea 22368.
- 2,3-diketogulonate + hydron + NADH(2-) => 3-dehydro-L-gulonate + NAD(1-) in the cytosol. 2,3 dioxo-L-gulonate reductase (EC 1.1.1.130), encoded by KLFKNNHE_03703. Rhea 21924.
- 3-dehydro-L-gulonate + ATP(4-) => 3-dehydro-L-gulonate 6-phosphate + ADP(3-) + hydron in the cytosol. 3-keto-L-gulonate kinase (EC 2.7.1.53), encoded by KLFKNNHE_03698. Rhea 28222.
- 2,5-didehydro-D-gluconate + hydron + NADPH(4-) => 2-dehydro-L-idonate + NADP(3-) in the cytosol. 2,5-diketo-D-gluconate reductase, encoded by KLFKNNHE_04254 or KLFKNNHE_02518. Rhea 35111.
- 2-dehydro-L-idonate + hydron + NADH(2-) => D-gluconate + NAD(1-) in the cytosol. 2-Dehydro-L-gulonate reductase to gluconate (NADH), encoded by KLFKNNHE_03726.
- ATP(4-) + D-gluconate => 6-phosphonatooxy-D-gluconate + ADP(3-) + hydron in the cytosol. gluconokinase (EC 2.7.1.12), encoded by KLFKNNHE_03861 or KLFKNNHE_02898. Rhea 19433.
- 6-phosphonatooxy-D-gluconate + H2O => D-gluconate + phosphate in the cytosol. Phosphogluconate phosphatase, encoded by KLFKNNHE_03539 or KLFKNNHE_04718.
- D-gluconate + NAD(1-) <=> 5-dehydro-D-gluconate + hydron + NADH(2-) in the cytosol. 5-keto-D-gluconate 5-reductase, encoded by KLFKNNHE_04544 or KLFKNNHE_02900. Rhea 23940.
- 5-dehydro-D-gluconate + hydron + NADPH(4-) => D-gluconate + NADP(3-) in the cytosol. 5-dehydro-D-gluconate reductase (EC 1.1.1, 1.1.1.69), encoded by KLFKNNHE_02900. Rhea 23936.
- H2O + NADP(3-) + propanal => 2 hydron + NADPH(4-) + propionate in the cytosol. aldehyde dehydrogenase (propanal, NADP), encoded by KLFKNNHE_03687 or KLFKNNHE_02897 or KLFKNNHE_04255. Rhea 27918.
- 3-(3-hydroxyphenyl)propanoate + hydron + NADH(2-) + dioxygen => 3-(2,3-dihydroxyphenyl)propanoate + H2O + NAD(1-) in the cytosol. 3-(3-hydroxy-phenyl)propionate hydroxylase (EC 1.14.13.127), encoded by KLFKNNHE_02378. Rhea 24785.
- (R)-malate(2-) + NAD(1-) => CO2 + NADH(2-) + pyruvate in the cytosol. malate decarboxylating oxidoreductase (decarboxylating) (EC 1.1.1.83), encoded by KLFKNNHE_01472. Rhea 18365.
- hydron + 3-hydroxypyruvate + NADH(2-) => D-glycerate + NAD(1-) in the cytosol. Hydroxypyruvate reductase (NADH) (EC 1.1.1.26, 1.1.1.29, 1.1.1.81), encoded by KLFKNNHE_00580 or KLFKNNHE_03726. Rhea 17905.
- L-galactonate + NAD(1-) => hydron + NADH(2-) + D-tagaturonate in the cytosol. L-galactonate oxidoreductase (EC 1.1.1.), encoded by KLFKNNHE_02777. Rhea 30183.
- hydron + NADH(2-) + dioxygen + 3-phenylpropionate => 3-(cis-5,6-dihydroxycyclohexa-1,3-dienyl)propanoate + NAD(1-) in the cytosol. Phenylpropanoate Dioxygenase (EC 1.14.12.19), encoded by KLFKNNHE_04832 and KLFKNNHE_04836 and KLFKNNHE_04834 and KLFKNNHE_04835. Rhea 20357.
- Cholate c + NAD(1-) => 3alpha,12alpha-dihydroxy-7-oxo-5beta-cholanate + hydron + NADH(2-) in the cytosol. 7-?-hydroxysteroid dehydrogenase, encoded by KLFKNNHE_01293. Rhea 19409.
- trans-3-coumarate + hydron + NADH(2-) + dioxygen => trans-caffeate + H2O + NAD(1-) in the cytosol. 3-hydroxycinnamate hydroxylase (EC 1.14.13.127), encoded by KLFKNNHE_02378.
- 3-hydroxypropanal + H2O + NAD(1-) => 3-hydroxypropionate + 2 hydron + NADH(2-) in the cytosol. 3-Hydroxypropanal Dehydrogenase, encoded by KLFKNNHE_00907. Rhea 59432.
- hydron + (R)-lactaldehyde + NADPH(4-) => (R)-propane-1,2-diol + NADP(3-) in the cytosol. Propane-1,2-diol:NADP+ 1-oxidoreductase (EC 1.1.1), encoded by KLFKNNHE_02400.
- 3-hydroxypropanal + hydron + NADPH(4-) <=> propane-1,3-diol + NADP(3-) in the cytosol. 1,3-propanediol dehydrogenase, encoded by KLFKNNHE_04255. Rhea 35599.
- NADP(3-) + propionyl-CoA(4-) <=> hydron + NADPH(4-) + acryloyl-CoA(4-) in the cytosol. acrylyl-CoA reductase (EC 1.3.1.-, 1.3.1.84), encoded by KLFKNNHE_04030. Rhea 26454.
- hydron + (S)-methylmalonyl-CoA(5-) => CO2 + propionyl-CoA(4-) in the cytosol. Methylmalonyl-CoA decarboxylase (EC 4.1.1.41, 4.1.1.9), encoded by KLFKNNHE_04452. Rhea 61340.
- propionyl-CoA(4-) + succinate(2-) => propionate + succinyl-CoA(5-) in the cytosol. Propanoyl-CoA: succinate CoA-transferase (EC 2.8.3.1), encoded by KLFKNNHE_04451. Rhea 28010.
- ATP(4-) + coenzyme A(4-) + propionate => ADP(3-) + phosphate + propionyl-CoA(4-) in the cytosol. acetate-CoA ligase (ADP-forming) (EC 6.2.1.13), encoded by KLFKNNHE_03163 or KLFKNNHE_02391. Rhea 29843.
- phosphate + propionyl-CoA(4-) => coenzyme A(4-) + propanoyl phosphate(2-) in the cytosol. Phosphate acetyltransferase (EC 2.3.1.222, 2.3.1.8), encoded by KLFKNNHE_05071. Rhea 28046.
- acetyl-CoA(4-) + maltose <=> 1-O-acetylmaltose + coenzyme A(4-) in the cytosol. maltose O-acetyltransferase (EC 2.3.1.79), encoded by KLFKNNHE_02274. Rhea 10456.
- acetyl-CoA(4-) + D-glucopyranose <=> 6-O-acetyl-beta-D-glucose + coenzyme A(4-) in the cytosol. D-glucose O-acetyltransferase (EC 2.3.1.79), encoded by KLFKNNHE_02274.
- 2-oxobutanoate + coenzyme A(4-) => formate + propionyl-CoA(4-) in the cytosol. 2-Oxobutanoate formate lyase (EC 2.3.1, 2.3.1.54), encoded by ((KLFKNNHE_01831 and KLFKNNHE_00459) and KLFKNNHE_04795) or (KLFKNNHE_01831 and KLFKNNHE_00459) or (KLFKNNHE_01831 and KLFKNNHE_04159). Rhea 28054.
- formyl-CoA(4-) + oxalate(2-) <=> formate + oxalyl-CoA(5-) in the cytosol. Formyl-CoA Transferase (EC 2.8.3.16), encoded by KLFKNNHE_04996. Rhea 16545.
- hydron + oxalyl-CoA(5-) => CO2 + formyl-CoA(4-) in the cytosol. Oxalyl-CoA decarboxylase (EC 4.1.1.8), encoded by KLFKNNHE_04997. Rhea 19333.
- H2O + oxaloacetate(2-) + propionyl-CoA(4-) => 2-methylcitrate(3-) + coenzyme A(4-) + hydron in the cytosol. 2-methylcitrate synthase (EC 2.3.3.5), encoded by KLFKNNHE_02393. Rhea 57492.
- 2-methylcitrate(3-) => (Z)-but-2-ene-1,2,3-tricarboxylate + H2O in the cytosol. 2-methylcitrate dehydratase (EC 4.2.1.79), encoded by KLFKNNHE_02392. Rhea 57496.
- (Z)-but-2-ene-1,2,3-tricarboxylate + H2O <=> (2S,3R)-3-hydroxybutane-1,2,3-tricarboxylate in the cytosol. 2-methylisocitrate dehydratase (EC 4.2.1.99), encoded by KLFKNNHE_02606. Rhea 17941.
- (2S,3R)-3-hydroxybutane-1,2,3-tricarboxylate <=> pyruvate + succinate(2-) in the cytosol. methylisocitrate lyase (EC 4.1.3.30), encoded by KLFKNNHE_02394. Rhea 16809.
- 6-phosphonato-2-dehydro-3-deoxy-D-galactate(3-) <=> glyceraldehyde 3-phosphate(2-) + pyruvate in the cytosol. 2-dehydro-3-deoxy-6-phosphogalactonate aldolase (EC 4.1.2.21, 4.1.2.55), encoded by KLFKNNHE_03562.
- glyceraldehyde 3-phosphate(2-) + H2O => D-glyceraldehyde + phosphate in the cytosol. Glyceraldehyde-3-phosphate phosphatase, encoded by KLFKNNHE_01401.
- 2-dehydro-3-deoxy-D-arabinonate <=> (Z)-1,2-ethenediol + pyruvate in the cytosol. 2-dehydro-3-deoxy-D-arabinonate Aldolase, encoded by KLFKNNHE_02836.
- 2-dehydro-3-deoxy-L-rhamnonate <=> (S)-lactaldehyde + pyruvate in the cytosol. 2-keto-3-deoxy-L-rhamnonate aldolase, encoded by KLFKNNHE_00260. Rhea 25784.
- hydron + (S)-lactaldehyde + NADPH(4-) => (S)-propane-1,2-diol + NADP(3-) in the cytosol. lacaldehyde reductase (S-propane-1,2-diol forming), encoded by KLFKNNHE_02400.
- 2-oxepin-2(3H)-ylideneacetyl-CoA(4-) + 2 H2O + NADP(3-) => 3-oxo-5,6-dehydrosuberyl-CoA(5-) + 2 hydron + NADPH(4-) in the cytosol. oxepin-CoA hydrolase/ 3-oxo-5,6-dehydrosuberyl-CoA semialdehyde dehydrogenase (NADP+), encoded by GAP. Rhea 34875.
- 3-oxo-5,6-dehydrosuberyl-CoA(5-) + coenzyme A(4-) => 2,3-didehydroadipoyl-CoA(5-) + acetyl-CoA(4-) in the cytosol. 3-oxo-5,6-dehydrosuberyl-CoA thiolase (EC 2.3.1.223), encoded by GAP. Rhea 34799.
- 2,3-didehydroadipoyl-CoA(5-) + H2O <=> (3S)-hydroxyadipyl-CoA(5-) in the cytosol. 2,3-dehydroadipyl-CoA hydratase (EC 4.2.1.17), encoded by GAP.
- (3S)-hydroxyadipyl-CoA(5-) + NAD(1-) <=> hydron + NADH(2-) + 3-oxoadipyl-CoA(5-) in the cytosol. 3-hydroxyadipyl-CoA dehydrogenase (NAD+) (EC 1.1.1.157, 1.1.1.35), encoded by GAP. Rhea 34851.
- 2,5-didehydro-D-gluconate + hydron + NADH(2-) => 5-dehydro-D-gluconate + NAD(1-) in the cytosol. 2,5-diketo-D-gluconate reductase (NADH), encoded by KLFKNNHE_03726. Rhea 30103.
- H2O + NAD(1-) + phenylacetaldehyde <=> 2 hydron + NADH(2-) + phenylacetate in the cytosol. aldehyde dehydrogenase (phenylacetaldehyde, NAD) (EC 1.2.1.39, 1.2.1.5), encoded by GAP. Rhea 21392.
- 2-dehydro-L-idonate + hydron + NADPH(4-) => D-gluconate + NADP(3-) in the cytosol. 2-Dehydro-L-gulonate reductase to gluconate (NADPH), encoded by KLFKNNHE_03726.
- 6,7-Dihydropteridine + 3 hydron + NADPH(4-) => 5,6,7,8-tetrahydropteridine + NADP(3-) in the cytosol. Dihydropteridine reductase, encoded by KLFKNNHE_02161.
- 6,7-Dihydropteridine + 3 hydron + NADH(2-) => 5,6,7,8-tetrahydropteridine + NAD(1-) in the cytosol. Dihydropteridine reductase (NADH), encoded by KLFKNNHE_02161.
- curcumin + hydron + NADPH(4-) => dihydrocurcumin + NADP(3-) in the cytosol. NADPH-dependent curcumin reductase, encoded by KLFKNNHE_01072. Rhea 34819.
- dihydrocurcumin + hydron + NADPH(4-) => NADP(3-) + tetrahydrocurcumin in the cytosol. NADPH-dependent dihydrocurcumin reductase, encoded by KLFKNNHE_01072. Rhea 34811.
- hydron + NADH(2-) + 3-sulfolactaldehyde(1-) => 3-sulfopropanediol(1-) + NAD(1-) in the cytosol. 3-sulfolactaldehyde reductase, encoded by KLFKNNHE_03372.
- myo-inositol + dioxygen <=> D-glucopyranuronate + H2O + hydron in the cytosol. myo-Inositol:oxygen oxidoreductase (EC 1.13.99.1), encoded by KLFKNNHE_03806. Rhea 23696.
- hydron + NADPH(4-) + dioxygen + phenylacetyl-CoA(4-) => H2O + NADP(3-) + 2-(1,2-epoxy-1,2-dihydrophenyl)acetyl-CoA(4-) in the cytosol. ring 1,2-phenylacetyl-CoA epoxidase (NADPH), encoded by GAP. Rhea 32171.
- 2-(1,2-epoxy-1,2-dihydrophenyl)acetyl-CoA(4-) <=> 2-oxepin-2(3H)-ylideneacetyl-CoA(4-) in the cytosol. ring 1,2-epoxyphenylacetyl-CoA isomerase (oxepin-CoA forming), encoded by GAP. Rhea 31843.
- ATP(4-) + coenzyme A(4-) + phenylacetate => adenosine 5'-monophosphate(2-) + phenylacetyl-CoA(4-) + diphosphate(3-) in the cytosol. phenylacetate-CoA ligase (EC 6.2.1.30), encoded by GAP. Rhea 20956.
- H2O + phenylacetyl-CoA(4-) => coenzyme A(4-) + hydron + phenylacetate in the cytosol. phenylacetyl-CoA thioesterase, encoded by GAP. Rhea 70427.
- coenzyme A(4-) + 3-oxoadipyl-CoA(5-) => acetyl-CoA(4-) + succinyl-CoA(5-) in the cytosol. 3-oxoadipyl-CoA thiolase (EC 2.3.1.16, 2.3.1.174), encoded by GAP. Rhea 19481.
- acetoacetate + acetyl-CoA(4-) => acetoacetyl-CoA(4-) + acetate in the cytosol. acetyl-CoA:acetoacetyl-CoA transferase (EC 2.8.3.8, 2.8.3.9), encoded by (KLFKNNHE_00283 and KLFKNNHE_00284) or KLFKNNHE_01369. Rhea 27806.